Cholesterol metabolism in Homo sapiens
Subsystem of mitomodels (opencobra/cobratoolbox), a genome-scale metabolic model of Homo sapiens. It holds 4 reactions and 4 genes.

1. cholesterol monooxygenase, EC 1.14.15.6
   proton + Nicotinamide adenine dinucleotide phosphate - reduced + O2 + cholesterol ⇌ Water + Nicotinamide adenine dinucleotide phosphate + 20-hydroxycholesterol  (mitochondrion)
   Evidence: PMID 1525048
   Note: Acting on paired donors with incorporation of molecular oxygen With a reduced iron-sulfur protein as one donor, and incorporation of one atom of oxygen

2. Hydroxymethylglutaryl CoA synthase (ir), EC 4.1.3.5
   Water + Acetyl-CoA + Acetoacetyl-CoA → proton + Coenzyme A + Hydroxymethylglutaryl-CoA  (mitochondrion)
   Genes: HMGCS2
   Evidence: PMID 7893153
   Note: NCD New assignment: EC-2.3.3.10 EC-4.1.3.5 (created 1961, deleted 2002).  Enzyme Commission mitochondrial enzyme NJ Made irreversible to match KEGG data for S. aureus

3. hydroxymethylglutaryl-CoA lyase, EC 4.1.3.4
   Hydroxymethylglutaryl-CoA → Acetyl-CoA + acetoacetate  (mitochondrion)
   Genes: (HMGCL) or (HMGCLL1)
   Evidence: PMID 11129331

4. Acetoacetate:CoA ligase (AMP-forming) Butanoate metabolism EC:6.2.1.16
   Coenzyme A + acetoacetate + ATP → Acetoacetyl-CoA + AMP + Diphosphate  (mitochondrion)
   Genes: AACS
   Evidence: PMID 4073493